One subsystem of Path2Models BMID000000141331, a genome-scale metabolic model of Bifidobacterium animalis subsp. lactis (strain AD011): 1 reaction and 1 gene.
The model assigns no subsystems; reactions are grouped by the KEGG pathway of their KEGG reaction, so a group may be only a fragment of its pathway. Arrows are two-way because the pipeline did not curate directions.

1. R05146, EC 2.3.1.-
   (KDO)2-(lauroyl)-lipid IVA + holo-[acyl-carrier protein] ⇌ a dodecanoyl-[acp] + (KDO)2-lipid IVA  (intracellular)
   Genes: BLA_1346

Subsystem: Lipopolysaccharide biosynthesis